AGORA2 Acinetobacter baumannii ABNIH1: Vitamin B2 metabolism
Organism: Acinetobacter baumannii ABNIH1
13 reactions and 13 genes.

1. 3,4-Dihydroxy-2-butanone-4-phosphate synthase (DB4PS), EC 4.1.99.12
   D-ribulose 5-phosphate(2-) => 3,4-dihydroxy-2-butanone 4-phosphate + Formate + H+  (cytosol)
   Genes: 992402.3."2030_6.peg or 992402.3.2734_6".peg

2. riboflavin synthase (RBFSa), EC 2.5.1.9
   4-(1-D-Ribitylamino)-5-aminouracil + 3,4-dihydroxy-2-butanone 4-phosphate => 6,7-Dimethyl-8-(1-D-ribityl)lumazine + 2 H2O + phosphate  (cytosol)
   Genes: 992402.3.2735_8.peg

3. riboflavin synthase (RBFSb), EC 2.5.1.9
   2 6,7-Dimethyl-8-(1-D-ribityl)lumazine => 4-(1-D-Ribitylamino)-5-aminouracil + Riboflavin  (cytosol)
   Genes: 992402.3.2318_12.peg

4. Riboflavin Kinase (RBFK), EC 2.7.1.26
   ATP + Riboflavin => ADP + FMN + H+  (cytosol)
   Genes: 992402.3.1446_17_19.peg

5. FMN Adenylyltransferase (FMNAT), EC 2.7.7.2
   ATP + FMN + H+ => FAD + Diphosphate  (cytosol)
   Genes: 992402.3.1446_17_19.peg

6. FMN reductase (FMNRx), EC 1.5.1.29
   FMN + H+ + NADH => Reduced FMN + NAD+  (cytosol)
   Genes: ABNIH1_RS31775

7. diaminohydroxyphosphoribosylaminopryrimidine deaminase (25drapp) (DHPPDA2), EC 3.5.4.26
   2,5-Diamino-6-(ribosylamino)-4-(3H)-pyrimidinone 5-phosphate + H2O + H+ => 5-Amino-6-(5-phosphoribosylamino)uracil + Ammonium  (cytosol)
   Genes: 992402.3.2316_2_5.peg

8. 5-amino-6-(5-phosphoribosylamino)uracil reductase (APRAUR), EC 1.1.1.193
   5-Amino-6-(5-phosphoribosylamino)uracil + H+ + NADPH => 5-Amino-6-(5-phosphoribitylamino)uracil + NADP+  (cytosol)
   Genes: 992402.3.2316_2_5.peg

9. pyrimidine phosphatase (PMDPHT), EC 3.1.3.-
   5-Amino-6-(5-phosphoribitylamino)uracil + H2O => 4-(1-D-Ribitylamino)-5-aminouracil + phosphate  (cytosol)

10. GTP cyclohydrolase II (GTPCII), EC 3.5.4.25
   GTP + 3 H2O => 2,5-Diamino-6-hydroxy-4-(5-phosphoribosylamino)-pyrimidine + Formate + 2 H+ + Diphosphate  (cytosol)
   Genes: 992402.3."2734_6.peg or 992402.3.3464".peg

11. diaminohydroxyphosphoribosylaminopyrimidine deaminase (DHPPDA), EC 3.5.4.26
   2,5-Diamino-6-hydroxy-4-(5-phosphoribosylamino)-pyrimidine + H2O + H+ => 5-Amino-6-(5-phosphoribosylamino)uracil + Ammonium  (cytosol)
   Genes: ABNIH1_RS32090 and ABNIH1_RS32090

12. GTP diphosphokinase (GTPDPK), EC 2.7.6.5
   ATP + GTP => AMP + Guanosine 3-diphosphate 5-triphosphate + H+  (cytosol)
   Genes: ABNIH1_RS33820 or ABNIH1_RS38115

13. 5-Nucleotidase (dTMP) (NTD5_a), EC 3.1.3.35, 3.1.3.5, 3.1.3.89
   H2O + NMN => phosphate + N-Ribosylnicotinamide  (cytosol)
   Genes: ABNIH1_RS35020